Propanoate metabolism in Enterococcus faecalis T11
Subsystem of AGORA2 Enterococcus faecalis T11, a genome-scale metabolic model of Enterococcus faecalis T11, version 2.01. It holds 9 reactions and 15 genes.

reaction | equation | compartment | EC | gene rule | PMID
2HBO: 2-Hydroxybutyrate:NAD+ Oxidoreductase | 2-Hydroxybutyrate + NAD+ <-> 2-Oxobutanoate + H+ + NADH | cytosol | 1.1.1.27 | WP_002356251.1 or EFMG_RS08230 or WP_002379088.1 or EFMG_RS06220 | -
OBTFL: 2-Oxobutanoate formate lyase | 2-Oxobutanoate + CoA -> Formate + Propanoyl-CoA | cytosol | 2.3.1.54 | EFMG_RS11800 | -
PTA2: Phosphate acetyltransferase | phosphate + Propanoyl-CoA -> CoA + Propanoyl phosphate | cytosol | 2.3.1.8 | WP_002355836.1 or EFMG_RS07660 | -
PPAKr: Propionate kinase | ADP + Propanoyl phosphate <-> ATP + Propionate | cytosol | 2.7.2.1 | WP_002357064.1 or EFMG_RS13425 | -
PYRCT: S 2 Methyl 3 oxopropanoyl CoA pyruvate carboxyltransferase | (S)-methylmalonyl-CoA(5-) + Pyruvate <-> Oxaloacetate + Propanoyl-CoA | cytosol | - | EFMG_RS12300 or WP_002357411.1 | -
MALCOAPYRCT: Malonyl CoA pyruvate carboxytransferase | Malonyl-CoA + Pyruvate <-> Acetyl-CoA + Oxaloacetate | cytosol | - | EFMG_RS12300 or WP_002357411.1 | -
AACOAT: Acetoacetyl Coenzyme A:Acetate Coa-Transferase | Acetoacetate + ATP + CoA -> Acetoacetyl-CoA + AMP + Diphosphate | cytosol | 6.2.1.16 | unknown gene and EFMG_RS06040 | -
BFAPT: ATP:branched-chain-fatty-acid 1-phosphotransferase | ATP + H+ + Isobutyrate, 2-Methylpropanoate <-> 2-Methylpropanoyl phosphate + ADP | cytosol | - | WP_002391510.1 | -
MMSAD5: 3-Oxopropanoate:NADP+ oxidoreductase (decarboxylating, CoA-acetylating) | CoA + 3-oxopropanoate + NADP+ <-> H+ + Malonyl-CoA + NADPH | cytosol | - | WP_002381968.1 or EFMG_RS10085 | -